Hyphomicrobium-nitrativorans (paromita98/RECONSTRUCTION-OF-GENOME-SCALE-METABOLIC-MODEL): photorespiration III
Organism: Hyphomicrobium nitrativorans
9 reactions and 6 genes.

1. D-Glycerate:NAD+ 2-oxidoreductase (rxn01011_c0), EC 1.1.1.81
   NAD + Glycerate <=> H+ + NADH + Hydroxypyruvate  (cytosol)

2. L-Serine:glyoxylate aminotransferase (rxn00424_c0), EC 2.6.1.45
   Glyoxalate + L-Serine <=> Glycine + Hydroxypyruvate  (cytosol)
   Genes: NC_022997_1_3286014_3287189 or NC_022997_1_683362_682187

3. 5,10-Methylenetetrahydrofolate:glycine hydroxymethyltransferase (rxn00692_c0), EC 2.1.2.1
   H2O + Glycine + 5-10-Methylenetetrahydrofolate <=> L-Serine + Tetrahydrofolate  (cytosol)
   Genes: NC_022997_1_1937976_1939247

4. 5,10-methylenetetrahydromethanopterin:glycine hydroxymethyltransferase (rxn15964_c0), EC 2.1.2.1
   L-Serine + H4MPT => H2O + Glycine + 5,10-Methylenetetrahydromethanopterin  (cytosol)
   Genes: NC_022997_1_1937976_1939247

5. ATP:(R)-glycerate 3-phosphotransferase (rxn01102_c0), EC 2.7.1.31
   ATP + Glycerate => H+ + ADP + 3-Phosphoglycerate  (cytosol)
   Genes: NC_022997_1_3457569_3458693

6. ATP:(R)-glycerate 2-phosphotransferase (rxn08647_c0), EC 2.7.1.31
   ATP + Glycerate => H+ + ADP + 2-Phospho-D-glycerate  (cytosol)
   Genes: NC_022997_1_3457569_3458693

7. Glycolate oxidase (rxn08655_c0), EC 1.1.99.14
   Glycolate + Ubiquinone-8 => Glyoxalate + Ubiquinol-8  (cytosol)
   Genes: NC_022997_1_1200878_1202290 and NC_022997_1_1203648_1204922

8. Glycolate:(FAD) 2-oxidoreductase (rxn11933_c0), EC 1.1.99.14
   H+ + FAD + Glycolate => Glyoxalate + FADH2  (cytosol)
   Genes: NC_022997_1_1200878_1202290 and NC_022997_1_1203648_1204922

9. Glycolate dehydrogenase (NAD) (rxn34300_c0), EC 1.1.99.14
   NAD + Glycolate => H+ + Glyoxalate + NADH  (cytosol)
   Genes: NC_022997_1_1200878_1202290 and NC_022997_1_1203648_1204922